Nicotinate and nicotinamide metabolism in Saccharomyces cerevisiae S288C
Subsystem of Model Exported from COBRA Toolbox (hongzhonglu/yeast_GEM_multi_omics_analysis), a genome-scale metabolic model of Saccharomyces cerevisiae S288C. It holds 8 reactions and 13 genes.

- H2O + NAD => AMP + 2 H+ + NMN in the cytoplasm. NAD diphosphatase, encoded by NPY1 [YGL067W].
- H2O + NAD => ADP-ribose + H+ + nicotinamide in the cytoplasm. NAD nucleosidase nuclear, encoded by SIR2 [YDL042C] or HST4 [YDR191W] or HST1 [YOL068C] or HST3 [YOR025W] or HST2 [YPL015C].
- ATP + NADH => ADP + H+ + NADPH in the cytoplasm. NADH kinase, encoded by YEF1 [YEL041W] or UTR1 [YJR049C].
- H2O + nicotinamide => ammonium + nicotinate in the cytoplasm. nicotinamidase, encoded by PNC1 [YGL037C].
- 2 H+ + PRPP + quinolinate => CO2 + diphosphate + nicotinic acid D-ribonucleotide in the cytoplasm. nicotinate-nucleotide diphosphorylase (carboxylating), encoded by BNA6 [YFR047C].
- ATP + H+ + nicotinic acid D-ribonucleotide => deamido-NAD(+) + diphosphate in the cytoplasm. nicotinate-nucleotide adenylyltransferase, encoded by NMA2 [YGR010W] or NMA1 [YLR328W].
- ATP + deamido-NAD(+) + H2O + L-glutamine => AMP + diphosphate + H+ + L-glutamate + NAD in the cytoplasm. NAD synthase, encoded by QNS1 [YHR074W].
- H2O + deamido-NAD(+) => AMP + 2 H+ + nicotinic acid D-ribonucleotide in the cytoplasm. deamino-NAD diphosphatase, encoded by NPY1 [YGL067W]. New rxns from databases curation (PR #304)

Genes: NPY1, SIR2, HST4, HST1, HST3, HST2, QNS1, YEF1, UTR1, PNC1, NMA2, NMA1, BNA6